AGORA2 Staphylococcus aureus M1481: Glycine, serine, alanine, and threonine metabolism
Organism: Staphylococcus aureus M1481
22 reactions and 23 genes.

reaction | equation | compartment | EC | gene rule | PMID
aspartate kinase, irreversible | L-aspartate + ATP → 4-Phospho-L-aspartate + ADP | cytosol | - | 1158497.3.763.peg or 1158497.3.828.peg | -
aspartate-semialdehyde dehydrogenase | L-Aspartate 4-semialdehyde + NADP+ + phosphate ⇌ 4-Phospho-L-aspartate + H+ + NADPH | cytosol | 1.2.1.11 | 1158497.3.829_2.peg | -
choline dehydrogenase | Choline + NAD+ → betaine aldehyde + H+ + NADH | cytosol | 1.1.1.-, 1.1.1.1 | UEA_RS14500 | -
betaine-aldehyde dehydrogenase | betaine aldehyde + H2O + NAD+ → glycine betaine + 2 H+ + NADH | cytosol | 1.2.1.8 | UEA_RS14505 | -
betaine-aldehyde dehydrogenase | betaine aldehyde + H2O + NADP+ → glycine betaine + 2 H+ + NADPH | cytosol | 1.2.1.8 | UEA_RS14505 | -
glycerate dehydrogenase | H+ + 3-hydroxypyruvate + NADH ⇌ D-glycerate + NAD+ | cytosol | 1.1.1.29 | UEA_RS05920 or UEA_RS12990 | -
Glycerate dehydrogenase (NADP) | H+ + 3-hydroxypyruvate + NADPH ⇌ D-glycerate + NADP+ | cytosol | 1.1.1.79, 1.1.1.81 | UEA_RS05920 or UEA_RS12990 | -
homoserine dehydrogenase (NADH) | L-homoserine + NAD+ ⇌ L-Aspartate 4-semialdehyde + H+ + NADH | cytosol | 1.1.1.3 | 1158497.3.764.peg | -
homoserine dehydrogenase (NADPH) | L-homoserine + NADP+ ⇌ L-Aspartate 4-semialdehyde + H+ + NADPH | cytosol | 1.1.1.3 | 1158497.3.764.peg | -
homoserine kinase | ATP + L-homoserine → ADP + H+ + O-phosphonato-L-homoserine(2-) | cytosol | 2.7.1.39 | 1158497.3.766_6.peg | -
Threonine Synthase | H2O + O-phosphonato-L-homoserine(2-) → phosphate + L-threonine | cytosol | 4.2.3.1 | 1158497.3.765.peg | -
Threonine aldolase | L-threonine → Acetaldehyde + Glycine | cytosol | - | 1158497.3.752.peg | -
glycine-cleavage complex | Glycine + H+ + Lipoylprotein → S-Aminomethyldihydrolipoylprotein + CO2 | cytosol | 1.4.4.2 | UEA_RS08900 or UEA_RS08905 | -
glycine cleavage complex | S-Aminomethyldihydrolipoylprotein + 5,6,7,8-Tetrahydrofolate → Dihydrolipolprotein + 5,10-Methylenetetrahydrofolate + Ammonium | cytosol | 2.1.2.10 | UEA_RS05560 and UEA_RS08910 | -
glycine-cleavage complex | Dihydrolipolprotein + NAD+ → H+ + Lipoylprotein + NADH | cytosol | 1.8.1.4 | (unknown gene and UEA_RS05560) or (UEA_RS08900 and UEA_RS08905 and UEA_RS05560) | -
Glycine Hydroxymethyltransferase, Reversible | L-serine + 5,6,7,8-Tetrahydrofolate ⇌ Glycine + H2O + 5,10-Methylenetetrahydrofolate | cytosol | 2.1.2.1 | 1158497.3.1584.peg | -
glycine C-acetyltransferase irreversible | Acetyl-CoA + Glycine → L-2-amino-3-oxobutanoic acid + CoA | cytosol | - | 1158497.3.34_4.peg | -
L-threonine dehydrogenase | NAD+ + L-threonine → L-2-amino-3-oxobutanoic acid + H+ + NADH | cytosol | 1.1.1.103 | 1158497.3.37.peg | -
L-Threonine Deaminase | L-threonine → 2-Oxobutanoate + Ammonium | cytosol | 4.3.1.19 | 1158497.3.1532_3.peg or 1158497.3.872_2.peg | -
3-Phospho-D-glycerateNAD+ 2-oxidoreductase | 3-Phospho-D-glycerate + NAD+ ⇌ 3-phosphonatooxypyruvate(3-) + H+ + NADH | cytosol | 1.1.1.95 | UEA_RS09810 | -
Phosphoserine Transaminase | 3-phosphonatooxypyruvate(3-) + L-glutamate → 2-Oxoglutarate + O-Phospho-L-serine | cytosol | 2.6.1.52 | 1158497.3.1157_3.peg | -
Phosphoserine Phosphatase (L-Serine) | H2O + O-Phospho-L-serine → phosphate + L-serine | cytosol | 3.1.3.3 | 1158497.3.1159_4.peg | -

Genes: 1158497.3.829_2.peg, 1158497.3.763.peg, 1158497.3.828.peg, UEA_RS14505, UEA_RS14500, UEA_RS08900, UEA_RS08905, UEA_RS05560, UEA_RS08910, 1158497.3.1584.peg, 1158497.3.34_4.peg, UEA_RS05920, UEA_RS12990, 1158497.3.764.peg, 1158497.3.766_6.peg, UEA_RS09810, 1158497.3.1157_3.peg, 1158497.3.1159_4.peg, 1158497.3.752.peg, 1158497.3.37.peg, 1158497.3.1532_3.peg, 1158497.3.872_2.peg, 1158497.3.765.peg